Path2Models BMID000000142073: Fatty acid biosynthesis
Organism: Lactococcus lactis subsp. cremoris (strain NZ9000)
42 reactions and 12 genes.
The model assigns no subsystems; reactions are grouped by the KEGG pathway of their KEGG reaction, so a group may be only a fragment of its pathway. Arrows are two-way because the pipeline did not curate directions.

reaction | equation | compartment | EC | gene rule | PMID
R07765 | H(+) + NADH(2-) + (2E)-Octadecenoyl-[acp] <-> Octadecanoyl-[acyl-carrier protein] + NAD(+) | intracellular | 1.3.1.93 | LLNZ_02775 | -
Hexadecanoyl-[acyl-carrier protein]:malonyl-CoA C-acyltransferase(decarboxylating, oxoacyl- and enoyl-reducing) | H(+) + NADH(2-) + trans-Hexadec-2-enoyl-[acp] <-> NAD(+) + palmitoyl-[acyl-carrier protein] | intracellular | 1.3.1.9, 2.3.1.86 | LLNZ_02775 | -
R07762 | CO(2) + 3-Oxostearoyl-[acp] + holo-[acyl-carrier protein] <-> carboxyacetyl-[acyl-carrier protein] + palmitoyl-[acyl-carrier protein] | intracellular | 2.3.1.179, 2.3.1.199, 2.3.1.41 | LLNZ_09195 | -
Hexadecanoyl-[acyl-carrier protein:malonyl-CoA C-acyltransferase(decarboxylating, oxoacyl- and enoyl-reducing and thioester-hydrolysing) | H(+) + trans-Hexadec-2-enoyl-[acp] + NADPH <-> NADP(+) + palmitoyl-[acyl-carrier protein] | intracellular | 1.3.1.10, 2.3.1.85 | LLNZ_02775 | -
R07763 | H(+) + 3-Oxostearoyl-[acp] + NADPH <-> 3-Hydroxyoctadecanoyl-[acp] + NADP(+) | intracellular | 1.1.1.100 | LLNZ_09095 or LLNZ_09200 | -
R07764 | H2O + (2E)-Octadecenoyl-[acp] <-> 3-Hydroxyoctadecanoyl-[acp] | intracellular | 4.2.1.134 | LLNZ_02770 or LLNZ_09185 | -
(3R)-3-Hydroxypalmitoyl-[acyl-carrier-protein]:NADP+ oxidoreductase | H(+) + 3-oxopalmitoyl-[acyl-carrier protein] + NADPH <-> (3R)-3-Hydroxypalmitoyl-[acyl-carrier protein] + NADP(+) | intracellular | 1.1.1.100, 2.3.1.85, 2.3.1.86 | LLNZ_09095 or LLNZ_09200 | -
(3R)-3-Hydroxypalmitoyl-[acyl-carrier-protein] hydro-lyase | H2O + trans-Hexadec-2-enoyl-[acp] <-> (3R)-3-Hydroxypalmitoyl-[acyl-carrier protein] | intracellular | 2.3.1.85, 2.3.1.86, 4.2.1.59, 4.2.1.61 | LLNZ_02770 or LLNZ_09185 | -
(3R)-3-Hydroxytetradecanoyl-[acyl-carrier-protein]:NADP+ oxidoreductase | H(+) + 3-Oxotetradecanoyl-[acp] + NADPH <-> (3R)-3-Hydroxytetradecanoyl-[acyl-carrier protein] + NADP(+) | intracellular | 1.1.1.100, 2.3.1.85, 2.3.1.86 | LLNZ_09095 or LLNZ_09200 | -
(3R)-3-Hydroxypalmitoyl-[acyl-carrier-protein] hydro-lyase | H2O + trans-Tetradec-2-enoyl-[acp] <-> (3R)-3-Hydroxytetradecanoyl-[acyl-carrier protein] | intracellular | 2.3.1.85, 2.3.1.86, 4.2.1.59, 4.2.1.61 | LLNZ_02770 or LLNZ_09185 | -
(3R)-3-Hydroxydodecanoyl-[acyl-carrier-protein]:NADP+ oxidoreductase | H(+) + 3-Oxododecanoyl-[acp] + NADPH <-> (R)-3-Hydroxydodecanoyl-[acp] + NADP(+) | intracellular | 1.1.1.100, 2.3.1.85, 2.3.1.86 | LLNZ_09095 or LLNZ_09200 | -
(3R)-3-Hydroxybutanoyl-[acyl-carrier-protein] hydro-lyase | H2O + trans-Dodec-2-enoyl-[acp] <-> (R)-3-Hydroxydodecanoyl-[acp] | intracellular | 2.3.1.85, 2.3.1.86, 4.2.1.58, 4.2.1.59, 4.2.1.60, 4.2.1.61 | LLNZ_02770 or LLNZ_09185 | -
(3R)-3-Hydroxydecanoyl-[acyl-carrier-protein]:NADP+ oxidoreductase | H(+) + 3-Oxodecanoyl-[acp] + NADPH <-> (3R)-3-Hydroxydecanoyl-[acyl-carrier protein] + NADP(+) | intracellular | 1.1.1.100, 2.3.1.85, 2.3.1.86 | LLNZ_09095 or LLNZ_09200 | -
(3R)-3-Hydroxybutanoyl-[acyl-carrier-protein] hydro-lyase | H2O + trans-Dec-2-enoyl-[acp] <-> (3R)-3-Hydroxydecanoyl-[acyl-carrier protein] | intracellular | 2.3.1.85, 2.3.1.86, 4.2.1.58, 4.2.1.59, 4.2.1.60, 4.2.1.61 | LLNZ_02770 or LLNZ_09185 | -
(3R)-3-Hydroxyoctanoyl-[acyl-carrier-protein]:NADP+ oxidoreductase | H(+) + 3-Oxooctanoyl-[acp] + NADPH <-> (3R)-3-Hydroxyoctanoyl-[acyl-carrier protein] + NADP(+) | intracellular | 1.1.1.100, 2.3.1.85, 2.3.1.86 | LLNZ_09095 or LLNZ_09200 | -
(3R)-3-Hydroxybutanoyl-[acyl-carrier-protein] hydro-lyase | H2O + trans-Oct-2-enoyl-[acp] <-> (3R)-3-Hydroxyoctanoyl-[acyl-carrier protein] | intracellular | 2.3.1.85, 2.3.1.86, 4.2.1.58, 4.2.1.59, 4.2.1.61 | LLNZ_02770 or LLNZ_09185 | -
(3R)-3-Hydroxyhexanoyl-[acyl-carrier-protein]:NADP+ oxidoreductase | H(+) + 3-Oxohexanoyl-[acp] + NADPH <-> (R)-3-Hydroxyhexanoyl-[acp] + NADP(+) | intracellular | 1.1.1.100, 2.3.1.85, 2.3.1.86 | LLNZ_09095 or LLNZ_09200 | -
(3R)-3-Hydroxybutanoyl-[acyl-carrier-protein] hydro-lyase | H2O + trans-Hex-2-enoyl-[acp] <-> (R)-3-Hydroxyhexanoyl-[acp] | intracellular | 2.3.1.85, 2.3.1.86, 4.2.1.58, 4.2.1.59 | LLNZ_02770 or LLNZ_09185 | -
(3R)-3-Hydroxybutanoyl-[acyl-carrier protein]:NADP+ oxidoreductase | H(+) + acetoacetyl-[acyl-carrier protein] + NADPH <-> NADP(+) + (3R)-3-Hydroxybutanoyl-[acyl-carrier protein] | intracellular | 1.1.1.100, 2.3.1.85, 2.3.1.86 | LLNZ_09095 or LLNZ_09200 | -
(3R)-3-Hydroxybutanoyl-[acyl-carrier-protein] hydro-lyase | H2O + But-2-enoyl-[acyl-carrier protein] <-> (3R)-3-Hydroxybutanoyl-[acyl-carrier protein] | intracellular | 4.2.1.58, 4.2.1.59 | LLNZ_02770 or LLNZ_09185 | -
Tetradecanoyl-[acyl-carrier protein]:malonyl-CoA C-acyltransferase(decarboxylating, oxoacyl- and enoyl-reducing and thioester-hydrolysing) | H(+) + trans-Tetradec-2-enoyl-[acp] + NADPH <-> NADP(+) + myristoyl-[acyl-carrier protein] | intracellular | 1.3.1.10, 2.3.1.85 | LLNZ_02775 | -
Tetradecanoyl-[acyl-carrier protein]:malonyl-[acyl-carrier-protein] C-acyltransferase (decarboxylating) | CO(2) + 3-oxopalmitoyl-[acyl-carrier protein] + holo-[acyl-carrier protein] <-> carboxyacetyl-[acyl-carrier protein] + myristoyl-[acyl-carrier protein] | intracellular | 2.3.1.179, 2.3.1.180, 2.3.1.41, 2.3.1.85, 2.3.1.86 | LLNZ_09195 | -
Acyl-[acyl-carrier-protein]:malonyl-[acyl-carrier-protein] C-acyltransferase (decarboxylating) | acetyl-[acyl-carrier protein] + carboxyacetyl-[acyl-carrier protein] <-> acetoacetyl-[acyl-carrier protein] + CO(2) + holo-[acyl-carrier protein] | intracellular | 2.3.1.179, 2.3.1.180, 2.3.1.41, 2.3.1.85, 2.3.1.86 | LLNZ_09215 or LLNZ_09195 | -
acetyl-CoA:[acyl-carrier-protein] S-acetyltransferase | CoA + acetyl-[acyl-carrier protein] <-> acetyl-CoA(4-) + holo-[acyl-carrier protein] | intracellular | 2.3.1.179, 2.3.1.180, 2.3.1.38, 2.3.1.41, 2.3.1.85, 2.3.1.86 | LLNZ_09215 | -
dodecanoyl-[acyl-carrier-protein]:malonyl-[acyl-carrier-protein] C-acyltransferase (decarboxylating) | CO(2) + 3-Oxotetradecanoyl-[acp] + holo-[acyl-carrier protein] <-> carboxyacetyl-[acyl-carrier protein] + a dodecanoyl-[acp] | intracellular | 2.3.1.179, 2.3.1.180, 2.3.1.41, 2.3.1.85, 2.3.1.86 | LLNZ_09195 | -
Dodecanoyl-[acyl-carrier protein]:malonyl-CoA C-acyltransferase(decarboxylating, oxoacyl- and enoyl-reducing) | H(+) + NADH(2-) + trans-Dodec-2-enoyl-[acp] <-> a dodecanoyl-[acp] + NAD(+) | intracellular | 1.3.1.9, 2.3.1.86 | LLNZ_02775 | -
Dodecanoyl-[acyl-carrier protein]: malonyl-CoA C-acyltransferase(decarboxylating, oxoacyl- and enoyl-reducing and thioester-hydrolysing) | H(+) + trans-Dodec-2-enoyl-[acp] + NADPH <-> NADP(+) + a dodecanoyl-[acp] | intracellular | 1.3.1.10, 2.3.1.85 | LLNZ_02775 | -
Decanoyl-[acyl-carrier protein]:malonyl-CoA C-acyltransferase(decarboxylating, oxoacyl- and enoyl-reducing and thioester-hydrolysing) | H(+) + trans-Dec-2-enoyl-[acp] + NADPH <-> decanoyl-[acyl-carrier protein] + NADP(+) | intracellular | 1.3.1.10, 2.3.1.85 | LLNZ_02775 | -
Decanoyl-[acyl-carrier protein]:malonyl-[acyl-carrier-protein] C-acyltransferase (decarboxylating) | CO(2) + 3-Oxododecanoyl-[acp] + holo-[acyl-carrier protein] <-> decanoyl-[acyl-carrier protein] + carboxyacetyl-[acyl-carrier protein] | intracellular | 2.3.1.179, 2.3.1.180, 2.3.1.41, 2.3.1.85, 2.3.1.86 | LLNZ_09195 | -
Decanoyl-[acyl-carrier protein]:malonyl-CoA C-acyltransferase(decarboxylating, oxoacyl- and enoyl-reducing) | H(+) + NADH(2-) + trans-Dec-2-enoyl-[acp] <-> decanoyl-[acyl-carrier protein] + NAD(+) | intracellular | 1.3.1.9, 2.3.1.86 | LLNZ_02775 | -
Tetradecanoyl-[acyl-carrier protein]:malonyl-CoA C-acyltransferase(decarboxylating, oxoacyl- and enoyl-reducing) | H(+) + NADH(2-) + trans-Tetradec-2-enoyl-[acp] <-> myristoyl-[acyl-carrier protein] + NAD(+) | intracellular | 1.3.1.9, 2.3.1.86 | LLNZ_02775 | -
Octanoyl-[acyl-carrier protein]:malonyl-CoA C-acyltransferase(decarboxylating, oxoacyl- and enoyl-reducing) | H(+) + NADH(2-) + trans-Oct-2-enoyl-[acp] <-> NAD(+) + octanoyl-[acyl-carrier protein] | intracellular | 1.3.1.9, 2.3.1.86 | LLNZ_02775 | -
Hexanoyl-[acyl-carrier protein]:malonyl-CoA C-acyltransferase(decarboxylating, oxoacyl- and enoyl-reducing) | H(+) + NADH(2-) + trans-Hex-2-enoyl-[acp] <-> Hexanoyl-[acp] + NAD(+) | intracellular | 1.3.1.9, 2.3.1.86 | LLNZ_02775 | -
hexanoyl-[acyl-carrier protein]:malonyl-[acyl-carrier-protein] C-acyltransferase (decarboxylating) | CO(2) + 3-Oxooctanoyl-[acp] + holo-[acyl-carrier protein] <-> carboxyacetyl-[acyl-carrier protein] + Hexanoyl-[acp] | intracellular | 2.3.1.179, 2.3.1.180, 2.3.1.41, 2.3.1.85, 2.3.1.86 | LLNZ_09195 | -
Hexanoyl-[acyl-carrier protein]:oxoacyl- and enoyl-reducing and thioester-hydrolysing) | H(+) + trans-Hex-2-enoyl-[acp] + NADPH <-> Hexanoyl-[acp] + NADP(+) | intracellular | 1.3.1.10, 2.3.1.85 | LLNZ_02775 | -
Octanoyl-[acyl-carrier protein]:malonyl-CoA C-acyltransferase(decarboxylating, oxoacyl- and enoyl-reducing and thioester-hydrolysing) | H(+) + trans-Oct-2-enoyl-[acp] + NADPH <-> NADP(+) + octanoyl-[acyl-carrier protein] | intracellular | 1.3.1.10, 2.3.1.85 | LLNZ_02775 | -
Butyryl-[acyl-carrier protein]:malonyl-CoA C-acyltransferase(decarboxylating, oxoacyl- and enoyl-reducing and thioester-hydrolysing) | H(+) + But-2-enoyl-[acyl-carrier protein] + NADPH <-> Butyryl-[acp] + NADP(+) | intracellular | 1.3.1.10 | LLNZ_02775 | -
butyryl-[acyl-carrier protein]:malonyl-[acyl-carrier-protein] C-acyltransferase (decarboxylating) | CO(2) + 3-Oxohexanoyl-[acp] + holo-[acyl-carrier protein] <-> carboxyacetyl-[acyl-carrier protein] + Butyryl-[acp] | intracellular | 2.3.1.179, 2.3.1.180, 2.3.1.41, 2.3.1.85, 2.3.1.86 | LLNZ_09195 | -
Butyryl-[acyl-carrier protein]:malonyl-CoA C-acyltransferase(decarboxylating, oxoacyl- and enoyl-reducing) | H(+) + NADH(2-) + But-2-enoyl-[acyl-carrier protein] <-> Butyryl-[acp] + NAD(+) | intracellular | 1.3.1.9, 2.3.1.86 | LLNZ_02775 | -
Octanoyl-[acyl-carrier protein]:malonyl-[acyl-carrier-protein] C-acyltransferase (decarboxylating) | CO(2) + 3-Oxodecanoyl-[acp] + holo-[acyl-carrier protein] <-> carboxyacetyl-[acyl-carrier protein] + octanoyl-[acyl-carrier protein] | intracellular | 2.3.1.179, 2.3.1.180, 2.3.1.41, 2.3.1.85, 2.3.1.86 | LLNZ_09195 | -
Malonyl-CoA:[acyl-carrier-protein] S-malonyltransferase | CoA + carboxyacetyl-[acyl-carrier protein] <-> malonyl-CoA(5-) + holo-[acyl-carrier protein] | intracellular | 2.3.1.0, 2.3.1.39, 2.3.1.85, 2.3.1.86 | LLNZ_09205 | -
Acetyl-CoA:carbon-dioxide ligase (ADP-forming) | H(+) + malonyl-CoA(5-) + ADP + phosphate <-> acetyl-CoA(4-) + ATP + bicarbonate | intracellular | 6.4.1.2 | LLNZ_09170 or LLNZ_09175 or LLNZ_09180 or LLNZ_09190 | -

Genes: LLNZ_02775, LLNZ_02770, LLNZ_09185, LLNZ_09195, LLNZ_09095, LLNZ_09200, LLNZ_09215, LLNZ_09205, LLNZ_09170, LLNZ_09175, LLNZ_09180, LLNZ_09190